Glycosaminoglycan degradation in Bifidobacterium longum subsp. longum (strain ATCC 15707 / DSM 20219 / JCM 1217 / NCTC 11818 / E194b)
Subsystem of Path2Models BMID000000140816, a genome-scale metabolic model of Bifidobacterium longum subsp. longum (strain ATCC 15707 / DSM 20219 / JCM 1217 / NCTC 11818 / E194b). It holds 1 reaction and 1 gene.
The model assigns no subsystems; reactions are grouped by the KEGG pathway of their KEGG reaction, so a group may be only a fragment of its pathway. Arrows are two-way because the pipeline did not curate directions.

reaction | equation | compartment | EC | gene rule | PMID
MNXR17580_i | H2O + MNXM9339 <=> D-glucopyranuronate + MNXM9322 | intracellular | 3.2.1.31 | BLLJ_RS02730 [BLLJ_0536] | -